One subsystem of (lab-lpl)-(iLPL728).seqplus (pg42876/Project_DraftModels), a genome-scale metabolic model of Lactiplantibacillus plantarum WCFS1: 3 reactions and 3 genes.
The model file names no subsystems; reactions are grouped by the subsystem or pathway that their identifiers have in BiGG, VMH, KEGG or MetaCyc, so a group may be only a fragment of its pathway.

1. inorganic diphosphatase, EC 3.6.1.1
   Diphosphate + H2O → H + 2 Phosphate  (cytosol)
   Genes: COBRAProtein410 [lp_1837]

2. malic enzyme NAD, EC 1.1.1.38, 1.1.1.39
   NAD+ + L Malate → Pyruvate + Nicotinamide adenine dinucleotide reduced + CO2  (cytosol)
   Genes: COBRAProtein362 [lp_1105]

3. phosphoenolpyruvate carboxykinase, EC 4.1.1.49
   ATP + Oxaloacetate → ADP + Phosphoenolpyruvate + CO2  (cytosol)
   Genes: COBRAProtein495 [lp_3418]

Genes: COBRAProtein410, COBRAProtein362, COBRAProtein495

Subsystem: Anaplerotic Reactions